Results_SteadyCom_no_CO2_0.2 (Riemer1818/cattlelyst_models_2021): Reactions with no subsystem (part 10 of 11)
Organism: an organism or community that the file does not name
2026 reactions and 1396 genes.

1678. isoheptadecanoyl CDPdiacylglycerol serine O phosphatidyltransferase (Prxn10226[c0])
   L Serine + CDP 1 2 diisoheptadecanoylglycerol => 2 H plus + CMP + Diisoheptadecanoylphosphatidylserine  (cytosol)
   Genes: fig|266.10.peg.4829

1679. Deoxyguanosine orthophosphate ribosyltransferase (Prxn01446[c0])
   Phosphate + Deoxyguanosine <=> deoxyribose 1 phosphate + Guanine  (cytosol)
   Genes: fig|266.10.peg.1217

1680. L histidine ammonia lyase urocanate forming (Prxn00867[c0])
   L Histidine => NH3 + Urocanate  (cytosol)
   Genes: fig|266.10.peg.4261

1681. acyl coenzyme A ligase (Prxn09449[c0])
   ATP + CoA + ocdca => PPi + H plus + AMP + strcoa  (cytosol)
   Genes: fig|266.10.peg.4628 or fig|266.10.peg.3240 or fig|266.10.peg.3144 or fig|266.10.peg.4075 or fig|266.10.peg.2644 or fig|266.10.peg.4696 or fig|266.10.peg.4012 or fig|266.10.peg.4579 or fig|266.10.peg.2720

1682. Glycochenodeoxycholate amidohydrolase (Prxn02795[c0])
   H2O + Glycochenodeoxycholate <=> Glycine + Chenodiol  (cytosol)
   Genes: fig|266.10.peg.4122 or fig|266.10.peg.1531

1683. Glycodeoxycholate amidohydrolase (Prxn03094[c0])
   H2O + Glycodeoxycholate <=> Glycine + Deoxycholate  (cytosol)
   Genes: fig|266.10.peg.4122 or fig|266.10.peg.1531

1684. methionyl aminopeptidase (Prxn12645[c0])
   H2O + gly asn L <=> Glycine + L Asparagine  (cytosol)
   Genes: fig|266.10.peg.5311 or fig|266.10.peg.3290 or fig|266.10.peg.1175 or fig|266.10.peg.3520 or fig|266.10.peg.858 or fig|266.10.peg.2137 or fig|266.10.peg.2468

1685. L Asparagine amidohydrolase (Prxn00342[c0])
   H2O + L Asparagine => L Aspartate + NH3  (cytosol)
   Genes: fig|266.10.peg.3439 or fig|266.10.peg.343

1686. ATP L aspartate 4 phosphotransferase (Prxn00337[c0])
   ATP + L Aspartate <=> ADP + 4 Phospho L aspartate  (cytosol)
   Genes: fig|266.10.peg.819

1687. IMP L aspartate ligase GDP forming (Prxn00838[c0])
   L Aspartate + GTP + IMP => 2 H plus + Phosphate + GDP + Adenylosuccinate  (cytosol)
   Genes: fig|266.10.peg.4150

1688. 1 5 Phosphoribosyl 5 amino 4 carboxyimidazole L aspartate ligase ADP forming (Prxn03147[c0])
   ATP + L Aspartate + 5 Phosphoribosyl 4 carboxy 5 aminoimidazole => H plus + ADP + Phosphate + SAICAR  (cytosol)
   Genes: fig|266.10.peg.3702 or fig|266.10.peg.1997

1689. L arogenate 2 oxoglutarate aminotransferase (Prxn01270[c0])
   Oxaloacetate + Pretyrosine <=> L Aspartate + Prephenate  (cytosol)
   Genes: fig|266.10.peg.4176 or fig|266.10.peg.1831

1690. carbamoyl phosphate L aspartate carbamoyltransferase (Prxn01018[c0])
   L Aspartate + Carbamoylphosphate => H plus + Phosphate + N Carbamoyl L aspartate  (cytosol)
   Genes: fig|266.10.peg.2326

1691. L aspartate oxygen oxidoreductase (Prxn00338[c0])
   L Aspartate + O2 => H plus + H2O2 + Iminoaspartate  (cytosol)
   Genes: fig|266.10.peg.3587

1692. L Aspartate ammonia lyase (Prxn00347[c0])
   L Aspartate <=> Fumarate + NH3  (cytosol)
   Genes: fig|266.10.peg.4399 or fig|266.10.peg.3976

1693. S malate hydro lyase fumarate forming (Prxn00799[c0])
   L Malate <=> H2O + Fumarate  (cytosol)
   Genes: fig|266.10.peg.994 or fig|266.10.peg.1439

1694. Succinate acceptor oxidoreductase (Prxn00288[c0])
   Fumarate + FADH2 => H plus + Succinate + FAD  (cytosol)
   Genes: fig|266.10.peg.5208 or fig|266.10.peg.4109 or fig|266.10.peg.4110 or (unknown gene and fig|266.10.peg.4111 and (fig|266.10.peg.4114 or fig|266.10.peg.5209))

1695. L aspartate L glutamine amido ligase AMP forming (Prxn00416[c0])
   ATP + H2O + L Aspartate + L Glutamine => PPi + 2 H plus + AMP + L Glutamate + L Asparagine  (cytosol)
   Genes: unknown gene

1696. Prephenate NAD plus oxidoreductasedecarboxylating (Prxn01268[c0])
   NAD + Prephenate => NADH + CO2 + p hydroxyphenylpyruvate  (cytosol)
   Genes: fig|266.10.peg.1832

1697. 4 Hydroxyphenylpyruvate oxygen oxidoreductase hydroxylating decarboxylating (Prxn01827[c0])
   O2 + p hydroxyphenylpyruvate <=> CO2 + Homogentisate  (cytosol)
   Genes: fig|266.10.peg.3934 or fig|266.10.peg.3934

1698. Prephenate NADP plus oxidoreductasedecarboxylating (Prxn01269[c0])
   NADP + Prephenate => CO2 + NADPH + p hydroxyphenylpyruvate  (cytosol)
   Genes: fig|266.10.peg.1832

1699. Taurodeoxycholate amidohydrolase (Prxn03095[c0])
   H2O + Taurodeoxycholate <=> Taurine + Deoxycholate  (cytosol)
   Genes: fig|266.10.peg.1531 or fig|266.10.peg.4122

1700. chenodeoxycholoyltaurine amidohydrolase (Prxn02796[c0])
   H2O + Taurochenodeoxycholate <=> Taurine + Chenodiol  (cytosol)
   Genes: fig|266.10.peg.1531 or fig|266.10.peg.4122

1701. Taurocholate amidohydrolase (Prxn02015[c0])
   H2O + Taurocholate <=> Taurine + Cholate  (cytosol)
   Genes: fig|266.10.peg.4122 or fig|266.10.peg.1531

1702. L serine hydro lyase adding indole L tryptophan forming (Prxn00474[c0])
   L Serine + indol => H2O + L Tryptophan  (cytosol)
   Genes: (fig|266.10.peg.3065 and fig|266.10.peg.3837) or fig|266.10.peg.3819

1703. S adenosylmethione 2 demethylmenaquinone methyltransferase (Prxn10094[c0])
   S Adenosyl L methionine + 2 Demethylmenaquinone 8 => H plus + S Adenosyl homocysteine + Menaquinone 8  (cytosol)
   Genes: unknown gene

1704. L Lactate dehydrogenase menaquinone (Prxn08793[c0])
   L Lactate + Menaquinone 8 => Pyruvate + Menaquinol 8  (cytosol)
   Genes: fig|266.10.peg.702 or fig|266.10.peg.685 or fig|266.10.peg.4847 or fig|266.10.peg.1044

1705. Glycolate oxidase (Prxn08656[c0])
   Glycolate + Menaquinone 8 => Glyoxalate + Menaquinol 8  (cytosol)
   Genes: fig|266.10.peg.3550 and fig|266.10.peg.3552 and fig|266.10.peg.3551

1706. Prxn03397[c0]
   S Adenosyl L methionine + 2 Octaprenyl 6 methoxy 1 4 benzoquinone => H plus + S Adenosyl homocysteine + 2 Octaprenyl 3 methyl 6 methoxy 1 4 benzoquinone  (cytosol)
   Genes: unknown gene

1707. thiC (gene name) (Prxn20644[c0])
   S Adenosyl L methionine + AIR => H plus + L Methionine + 5 Deoxyadenosine + Formate + 4 Amino 5 phosphomethyl 2 methylpyrimidine + CO  (cytosol)

1708. Geranyl diphosphate isopentenyl diphosphate geranyltrans transferase (Prxn01466[c0])
   Isopentenyldiphosphate + Geranyldiphosphate => PPi + H plus + Farnesyldiphosphate  (cytosol)
   Genes: (unknown gene and fig|266.10.peg.1348 and unknown genes or fig|266.10.peg.1348

1709. 2E 6E farnesyl diphosphate isopentenyl diphosphate farnesyltranstransferase adding 3 isopentenyl units (Prxn13477[c0])
   3 Isopentenyldiphosphate + Farnesyldiphosphate => 3 PPi + 3 H plus + all trans Hexaprenyl diphosphate  (cytosol)
   Genes: unknown gene

1710. R05612 (Prxn03891[c0])
   Isopentenyldiphosphate + all trans Hexaprenyl diphosphate => PPi + H plus + all trans Heptaprenyl diphosphate  (cytosol)
   Genes: unknown gene

1711. acetyl CoA oxaloacetate C acetyltransferase thioester hydrolysing (Prxn00256[c0])
   H2O + Acetyl CoA + Oxaloacetate => H plus + CoA + Citrate  (cytosol)
   Genes: fig|266.10.peg.2806 or fig|266.10.peg.2111

1712. citrate hydroxymutase (Prxn00973[c0])
   Citrate <=> Isocitrate  (cytosol)
   Genes: fig|266.10.peg.4377 and unknown genes and (fig|266.10.peg.2238 or fig|266.10.peg.5263)

1713. isocitrate hydro lyase cis aconitate forming (Prxn01388[c0])
   Isocitrate <=> H2O + cis Aconitate  (cytosol)
   Genes: fig|266.10.peg.4377 or ((fig|266.10.peg.2238 or fig|266.10.peg.5263) and unknown gene)

1714. citrate hydro lyase cis aconitate forming (Prxn00974[c0])
   Citrate <=> H2O + cis Aconitate  (cytosol)
   Genes: fig|266.10.peg.4377 or ((fig|266.10.peg.5263 or fig|266.10.peg.2238) and unknown gene)

1715. 5 10 methylenetetrahydrofolate NADPH dUMP C methyltransferase (Prxn04464[c0])
   FADH2 + 5 10 Methylenetetrahydrofolate + dUMP => H plus + FAD + Tetrahydrofolate + dTMP  (cytosol)
   Genes: unknown gene

1716. Thymidylate 5 phosphohydrolase (Prxn01145[c0])
   H2O + dTMP => Phosphate + Thymidine  (cytosol)
   Genes: fig|266.10.peg.3723

1717. Acetyl CoA acetyl CoA C acetyltransferase (Prxn00178[c0])
   2 Acetyl CoA <=> CoA + Acetoacetyl CoA  (cytosol)
   Genes: fig|266.10.peg.3711 or fig|266.10.peg.4697 or fig|266.10.peg.3750 or fig|266.10.peg.1099 or fig|266.10.peg.3711 or fig|266.10.peg.3393 or fig|266.10.peg.1099

1718. Acetyl CoA carbon dioxide ligase ADP forming (Prxn06673[c0])
   Acetyl CoA + Carboxybiotin carboxyl carrier protein => Malonyl CoA + Holo carboxylase  (cytosol)
   Genes: fig|266.10.peg.1167 and fig|266.10.peg.5119

1719. Malonyl CoA anthranilate N malonyltransferase (Prxn00730[c0])
   Malonyl CoA + Anthranilate <=> CoA + N Malonylanthranilate  (cytosol)
   Genes: fig|266.10.peg.2369

1720. acetyl CoA enzyme N6 dihydrolipoyllysine S acetyltransferase (Prxn01871[c0])
   Acetyl CoA + Dihydrolipoamide <=> CoA + S Acetyldihydrolipoamide  (cytosol)
   Genes: fig|266.10.peg.1961 or fig|266.10.peg.3352

1721. Acetyl CoA maltose O acetyltransferase (Prxn01133[c0])
   Acetyl CoA + Maltose => CoA + Acetyl maltose  (cytosol)
   Genes: fig|266.10.peg.1599

1722. Acetyl CoA L homoserine O acetyltransferase (Prxn01303[c0])
   Acetyl CoA + L Homoserine => CoA + O Acetyl L homoserine  (cytosol)
   Genes: fig|266.10.peg.2283

1723. O acetyl L homoserine hydrogen sulfide S 3 amino 3 carboxypropyltransferase (Prxn00952[c0])
   H2S + O Acetyl L homoserine => Homocysteine + Acetate  (cytosol)
   Genes: fig|266.10.peg.2241 or fig|266.10.peg.1414

1724. acetyl CoA propanoyl CoA 2 C acetyltransferase (Prxn00676[c0])
   Acetyl CoA + Propionyl CoA <=> CoA + 2 Methylacetoacetyl CoA  (cytosol)
   Genes: fig|266.10.peg.3750 or fig|266.10.peg.1099 or fig|266.10.peg.4697 or fig|266.10.peg.3711

1725. Acetyl CoA D glucosamine 1 phosphate N acetyltransferase (Prxn03638[c0])
   Acetyl CoA + D Glucosamine1 phosphate => H plus + CoA + N Acetyl D glucosamine1 phosphate  (cytosol)
   Genes: fig|266.10.peg.4164 and fig|266.10.peg.4164

1726. N Acetyl D glucosamine 1 phosphate 1 6 phosphomutase (Prxn01505[c0])
   N Acetyl D glucosamine 6 phosphate <=> N Acetyl D glucosamine1 phosphate  (cytosol)
   Genes: fig|266.10.peg.4997

1727. UTP N acetyl alpha D glucosamine 1 phosphate uridylyltransferase (Prxn00293[c0])
   N Acetyl D glucosamine1 phosphate + UTP <=> PPi + UDP N acetylglucosamine  (cytosol)
   Genes: (fig|266.10.peg.4164 and fig|266.10.peg.4164) or fig|266.10.peg.3583

1728. UDP N acetyl D glucosamine 4 epimerase (Prxn00295[c0])
   UDP N acetylglucosamine <=> UDP N acetyl D galactosamine  (cytosol)
   Genes: fig|266.10.peg.30 or fig|266.10.peg.5075 or fig|266.10.peg.3394

1729. UDP N acetyl D glucosamine N acetyl alpha D muramyloyl L Ala gamma D Glu L Lys D Ala D Ala diphosphoundecaprenol 4 beta N acetylglucosaminlytransferase (Prxn03933[c0])
   UDP N acetylglucosamine + MurAcoyl L Ala D gamma Glu L Lys D Ala D Ala diphospho undecaprenol <=> UDP + Undecaprenyl diphospho N acetylmuramoyl N acetylglucosamine L alanyl gamma D glutamyl L lysyl D alanyl D alanine  (cytosol)
   Genes: fig|266.10.peg.3653

1730. Undecaprenyl diphospho N acetylmuramoyl N acetylglucosamine L alanyl gamma D glutamyl L lysyl D alanyl D alanine ammonia ligase ADP forming (Prxn03407[c0])
   ATP + NH3 + Undecaprenyl diphospho N acetylmuramoyl N acetylglucosamine L alanyl gamma D glutamyl L lysyl D alanyl D alanine => H plus + ADP + Phosphate + Undecaprenyl diphospho N acetylmuramoyl N acetylglucosamine L alanyl D isoglutaminyl L lysyl D alanyl D alanine  (cytosol)
   Genes: fig|266.10.peg.3618

1731. S 3 hydroxy 3 methylglutaryl CoA acetoacetate lyase acetyl CoA forming (Prxn00991[c0])
   HMG CoA <=> Acetyl CoA + Acetoacetate  (cytosol)
   Genes: fig|266.10.peg.3197

1732. Acetoacetate CoA ligase AMP forming (Prxn00988[c0])
   ATP + CoA + Acetoacetate => PPi + H plus + AMP + Acetoacetyl CoA  (cytosol)
   Genes: (fig|266.10.peg.2720 or fig|266.10.peg.4696 or fig|266.10.peg.4012 or fig|266.10.peg.4579 or fig|266.10.peg.2644 or fig|266.10.peg.4075 or fig|266.10.peg.3144 or fig|266.10.peg.4628 or fig|266.10.peg.3240) and unknown gene

1733. Deamido NAD plus L glutamine amido ligase AMP forming (Prxn00190[c0])
   ATP + H2O + L Glutamine + Deamido NAD => PPi + 2 H plus + AMP + L Glutamate + NAD  (cytosol)
   Genes: fig|266.10.peg.4630 or fig|266.10.peg.808

1734. UTP L glutamine amido ligase ADP forming (Prxn00412[c0])
   ATP + H2O + L Glutamine + UTP => 2 H plus + ADP + Phosphate + L Glutamate + CTP  (cytosol)
   Genes: fig|266.10.peg.2811 or fig|266.10.peg.1244

1735. CTP ethanolamine phosphate cytidylyltransferase (Prxn01479[c0])
   CTP + Phosphoethanolamine <=> PPi + CDPethanolamine  (cytosol)
   Genes: fig|266.10.peg.3170 or fig|266.10.peg.3894

1736. CTP N methylethanolamine phosphate cytidylyltransferase (Prxn02421[c0])
   CTP + N Methylethanolamine phosphate <=> PPi + CDP N methylethanolamine  (cytosol)
   Genes: fig|266.10.peg.2859

1737. CTP 2 C Methyl D erythritol 4 phosphate cytidylyltransferase (Prxn03907[c0])
   CTP + 2 C methyl D erythritol4 phosphate <=> PPi + 4 cytidine5 diphospho 2 C methyl D erythritol  (cytosol)
   Genes: fig|266.10.peg.2859

1738. ATP CDP phosphotransferase (Prxn00409[c0])
   ATP + CDP <=> ADP + CTP  (cytosol)
   Genes: fig|266.10.peg.1603

1739. L Glutamine amidohydrolase (Prxn00189[c0])
   H2O + L Glutamine => L Glutamate + NH3  (cytosol)
   Genes: fig|266.10.peg.808 or fig|266.10.peg.4630

1740. hydrogen carbonate L glutamine amido ligase ADP forming carbamate phosphorylating (Prxn00414[c0])
   2 ATP + H2O + H2CO3 + L Glutamine => 2 H plus + 2 ADP + Phosphate + L Glutamate + Carbamoylphosphate  (cytosol)
   Genes: fig|266.10.peg.1468 and fig|266.10.peg.4939

1741. carbamoyl phosphate N2 acetyl L ornithine carbamoyltransferase (Prxn05012[c0])
   N Acetylornithine + Carbamoylphosphate => H plus + Phosphate + N Acetyl L citrulline  (cytosol)
   Genes: fig|266.10.peg.3127 or fig|266.10.peg.4053

1742. 5 Phosphoribosylformylglycinamide L glutamine amido ligase ADP forming (Prxn03084[c0])
   ATP + H2O + L Glutamine + N Formyl GAR => H plus + ADP + Phosphate + L Glutamate + 5 Phosphoribosylformylglycinamidine  (cytosol)
   Genes: fig|266.10.peg.2045 and fig|266.10.peg.3701 and fig|266.10.peg.260

1743. protoporphyrinogen IX oxygen oxidoreductase (Prxn02304[c0])
   3 O2 + 2 ProtoporphyrinogenIX => 6 H2O + 2 Protoporphyrin  (cytosol)
   Genes: unknown gene

1744. glucosyltransferase II LPS core synthesis (Prxn08619[c0])
   UDP glucose + galactosyl glucosyl inner core oligosaccharide lipid A => UDP + glucosyl galactosyl glucosyl inner core oligosaccharide lipid A  (cytosol)
   Genes: unknown gene

1745. galactosyltransferase I LPS core synthesis (Prxn08583[c0])
   UDP glucose + glucosyl inner core oligosaccharide lipid A => UDP + galactosyl glucosyl inner core oligosaccharide lipid A  (cytosol)
   Genes: unknown gene

1746. UTP beta L arabinose 1 phosphate uridylyltransferase (Prxn06306[c0])
   UTP + beta L Arabinose 1 phosphate <=> PPi + UDP L arabinose  (cytosol)
   Genes: fig|266.10.peg.303

1747. ATP UDP phosphotransferase (Prxn00117[c0])
   ATP + UDP <=> ADP + UTP  (cytosol)
   Genes: fig|266.10.peg.1603

1748. D Glyceraldehyde NAD plus oxidoreductase (Prxn01286[c0])
   H2O + NAD + D Glyceraldehyde => 2 H plus + NADH + Glycerate  (cytosol)
   Genes: fig|266.10.peg.3341 or fig|266.10.peg.5146 or fig|266.10.peg.3490 or fig|266.10.peg.2948 or fig|266.10.peg.3311 or fig|266.10.peg.157 or fig|266.10.peg.3106 or fig|266.10.peg.4902 or fig|266.10.peg.3242 or fig|266.10.peg.1645 or fig|266.10.peg.1162 or fig|266.10.peg.4766 or fig|266.10.peg.1969 or fig|266.10.peg.4578

1749. ATP nicotinamide nucleotide adenylyltransferase (Prxn02155[c0])
   ATP + Nicotinate ribonucleotide <=> PPi + Deamido NAD  (cytosol)
   Genes: fig|266.10.peg.3170 or fig|266.10.peg.3894 or fig|266.10.peg.2120 or fig|266.10.peg.3894 or fig|266.10.peg.3170

1750. deamido NAD plus ammonia ligase AMP forming (Prxn00138[c0])
   ATP + NH3 + Deamido NAD => PPi + 2 H plus + AMP + NAD  (cytosol)
   Genes: fig|266.10.peg.808

1751. Butanoyl CoA oxygen 2 oxidoreductase (Prxn00872[c0])
   Crotonyl CoA + FADH2 => H plus + FAD + Butyryl CoA  (cytosol)
   Genes: fig|266.10.peg.3206

1752. S 3 Hydroxybutanoyl CoA hydro lyase (Prxn02167[c0])
   S 3 Hydroxybutyryl CoA <=> H2O + Crotonyl CoA  (cytosol)
   Genes: fig|266.10.peg.2053 or fig|266.10.peg.657 or fig|266.10.peg.255 or fig|266.10.peg.3361 or fig|266.10.peg.3257 or fig|266.10.peg.2924 or fig|266.10.peg.2321

1753. 2 Methyl 3 oxopropanoate NAD plus oxidoreductase CoA propanoylating (Prxn00671[c0])
   CoA + NAD + 3 Oxo 2 methylpropanoate <=> NADH + CO2 + Propionyl CoA  (cytosol)
   Genes: fig|266.10.peg.3637

1754. Propanoyl CoA carbon dioxide ligase ADP forming (Prxn01355[c0])
   ATP + Propionyl CoA + H2CO3 => H plus + ADP + Phosphate + D methylmalonyl CoA  (cytosol)
   Genes: fig|266.10.peg.2841 or fig|266.10.peg.2835

1755. Methylmalonyl CoA epimerase (Prxn01996[c0])
   L methylmalonyl CoA <=> D methylmalonyl CoA  (cytosol)
   Genes: fig|266.10.peg.4952 or fig|266.10.peg.4226

1756. propanoyl CoA phosphate propanoyltransferase (Prxn00670[c0])
   Phosphate + Propionyl CoA <=> CoA + Propionyl phosphate  (cytosol)
   Genes: fig|266.10.peg.1156 or fig|266.10.peg.901 or fig|266.10.peg.189 or fig|266.10.peg.3408

1757. ATP propanoate phosphotransferase (Prxn00985[c0])
   ATP + Propionate <=> ADP + Propionyl phosphate  (cytosol)
   Genes: fig|266.10.peg.902

1758. 2S alpha leucine 2 3 aminomutase (Prxn00807[c0])
   L Leucine <=> L beta Leucine  (cytosol)
   Genes: fig|266.10.peg.5161

1759. 4 amino 4 deoxychorismate pyruvate lyase (Prxn03841[c0])
   ADC => ABEE + H plus + Pyruvate  (cytosol)
   Genes: fig|266.10.peg.3590 or fig|266.10.peg.1990

1760. 2 amino 4 hydroxy 6 hydroxymethyl 7 8 dihydropteridine diphosphate 4 aminobenzoate 2 amino 4 hydroxydihydropteridine 6 methenyltransferase (Prxn02201[c0])
   ABEE + 2 Amino 4 hydroxy 6 hydroxymethyl 7 8 dihydropteridinediphosphate => PPi + H plus + Dihydropteroate  (cytosol)
   Genes: fig|266.10.peg.1197 or fig|266.10.peg.5002

1761. D glucose 1 epimerase (Prxn01171[c0])
   D Glucose <=> beta D Glucose  (cytosol)
   Genes: fig|266.10.peg.2513

1762. Amylomaltase maltohexaose (Prxn08129[c0])
   Maltose + Maltohexaose <=> D Glucose + Maltoheptaose  (cytosol)
   Genes: fig|266.10.peg.3580

1763. Se Adenosylselenohomocysteine hydrolase (Prxn03378[c0])
   H2O + Se Adenosylselenohomocysteine <=> Adenosine + Selenohomocysteine  (cytosol)
   Genes: fig|266.10.peg.5202

1764. L Serine hydro lyase adding homocysteine (Prxn03380[c0])
   L Serine + Selenohomocysteine <=> H2O + Selenocystathionine  (cytosol)
   Genes: fig|266.10.peg.1931

1765. S Adenosyl L methionine uroporphyrin III C methyltransferase (Prxn02774[c0])
   NAD + Precorrin 2 => 2 H plus + NADH + Sirohydrochlorin  (cytosol)
   Genes: unknown gene

1766. S Adenosyl L methionine uroporphyrin III C methyltransferase (Prxn02056[c0])
   Fe2 plus + Sirohydrochlorin => 2 H plus + Siroheme  (cytosol)
   Genes: unknown gene

1767. L Arginine amidinohydrolase (Prxn00394[c0])
   H2O + L Arginine => Urea + Ornithine  (cytosol)
   Genes: fig|266.10.peg.2676 or fig|266.10.peg.351

1768. arginine racemase (Prxn00406[c0])
   L Arginine <=> D Arginine  (cytosol)
   Genes: fig|266.10.peg.2924 or fig|266.10.peg.3712

1769. Glycolate oxidase (Prxn08657[c0])
   Glycolate + 2 Demethylmenaquinone 8 => Glyoxalate + 2 Demethylmenaquinol 8  (cytosol)
   Genes: fig|266.10.peg.3551 and fig|266.10.peg.3552 and fig|266.10.peg.3550

1770. Phosphoenolpyruvate 3 phosphoshikimate 5 O 1 carboxyvinyl transferase (Prxn02476[c0])
   Phosphoenolpyruvate + 3 phosphoshikimate => Phosphate + 5 O 1 Carboxyvinyl 3 phosphoshikimate  (cytosol)
   Genes: unknown gene

1771. 5 O 1 Carboxyvinyl 3 phosphoshikimate phosphate lyase chorismate forming (Prxn01255[c0])
   5 O 1 Carboxyvinyl 3 phosphoshikimate => Phosphate + Chorismate  (cytosol)
   Genes: fig|266.10.peg.2205

1772. chorismate pyruvate lyase amino accepting anthranilate forming (Prxn00726[c0])
   NH3 + Chorismate => H plus + H2O + Pyruvate + Anthranilate  (cytosol)
   Genes: (fig|266.10.peg.4346 and fig|266.10.peg.4350) or fig|266.10.peg.5172 or fig|266.10.peg.1895

1773. chorismate hydroxymutase (Prxn01258[c0])
   Chorismate <=> Isochorismate  (cytosol)
   Genes: fig|266.10.peg.5161 or fig|266.10.peg.5161 or fig|266.10.peg.5161

1774. Isochorismate pyruvate hydrolase (Prxn02177[c0])
   H2O + Isochorismate => Pyruvate + 2 3 Dihydroxy 2 3 dihydrobenzoate  (cytosol)
   Genes: fig|266.10.peg.5202

1775. Chorismate (pyruvate)mutase (Prxn01256[c0])
   Chorismate => Prephenate  (cytosol)

1776. chorismate pyruvate-lyase (4-hydroxybenzoate-forming) (Prxn00966[c0])
   Chorismate => Pyruvate + 4 Hydroxybenzoate  (cytosol)

1777. L threonine ammonia lyase 2 oxobutanoate forming (Prxn00737[c0])
   L Threonine => NH3 + 2 Oxobutyrate  (cytosol)
   Genes: fig|266.10.peg.1246

1778. ATP:L-threonine O-phosphotransferase (Prxn04386[c0])
   ATP + L Threonine => H plus + ADP + L Threonine phosphate  (cytosol)

1779. isotetradecanoyl CDPdiacylglycerol serine O phosphatidyltransferase (Prxn10228[c0])
   L Serine + CDP 1 2 diisotetradecanoylglycerol => 2 H plus + CMP + Diisotetradecanoylphosphatidylserine  (cytosol)
   Genes: fig|266.10.peg.4829

1780. Phosphatidylserine syntase n C16 1 (Prxn09209[c0])
   L Serine + CDP 1 2 dihexadec 9 enoylglycerol => 2 H plus + CMP + phosphatidylserine dihexadec 9 enoyl  (cytosol)
   Genes: fig|266.10.peg.4829

1781. anteisopentadecanoyl CDPdiacylglycerol serine O phosphatidyltransferase (Prxn10230[c0])
   L Serine + CDP 1 2 dianteisopentadecanoylglycerol => 2 H plus + CMP + Dianteisopentadecanoylphosphatidylserine  (cytosol)
   Genes: fig|266.10.peg.4829

1782. anteisoheptadecanoyl CDPdiacylglycerol serine O phosphatidyltransferase (Prxn10227[c0])
   L Serine + CDP 1 2 dianteisoheptadecanoylglycerol => 2 H plus + CMP + Dianteisoheptadecanoylphosphatidylserine  (cytosol)
   Genes: fig|266.10.peg.4829

1783. Phosphatidylserine syntase n C18 0 (Prxn09210[c0])
   L Serine + CDP 1 2 dioctadecanoylglycerol => 2 H plus + CMP + phosphatidylserine dioctadecanoyl  (cytosol)
   Genes: fig|266.10.peg.4829

1784. Phosphatidylserine syntase n C12 0 (Prxn09205[c0])
   L Serine + CDP 1 2 didodecanoylglycerol => 2 H plus + CMP + phosphatidylserine didodecanoyl  (cytosol)
   Genes: fig|266.10.peg.4829

1785. isopentadecanoyl CDPdiacylglycerol serine O phosphatidyltransferase (Prxn10229[c0])
   L Serine + CDP 1 2 diisopentadecanoylglycerol => 2 H plus + CMP + Diisopentadecanoylphosphatidylserine  (cytosol)
   Genes: fig|266.10.peg.4829

1786. Phosphatidylserine syntase n C18 1 (Prxn09211[c0])
   L Serine + CDP 1 2 dioctadec 11 enoylglycerol => 2 H plus + CMP + phosphatidylserine dioctadec 11 enoyl  (cytosol)
   Genes: fig|266.10.peg.4829

1787. Phosphatidylserine syntase n C14 1 (Prxn09207[c0])
   L Serine + CDP 1 2 ditetradec 7 enoylglycerol => 2 H plus + CMP + phosphatidylserine ditetradec 7 enoyl  (cytosol)
   Genes: fig|266.10.peg.4829

1788. Phosphatidylserine syntase n C16 0 (Prxn09208[c0])
   L Serine + CDP 1 2 dihexadecanoylglycerol => 2 H plus + CMP + phosphatidylserine dihexadecanoyl  (cytosol)
   Genes: fig|266.10.peg.4829

1789. proline racemase (Prxn00933[c0])
   L Proline <=> D Proline  (cytosol)
   Genes: fig|266.10.peg.4658 or fig|266.10.peg.471

1790. 3 Hydroxypropionyl CoA hydro lyase (Prxn02181[c0])
   3 Hydroxypropanoyl CoA <=> H2O + Acrylyl CoA  (cytosol)
   Genes: fig|266.10.peg.3361 or fig|266.10.peg.255 or fig|266.10.peg.657 or fig|266.10.peg.2053 or fig|266.10.peg.2321 or fig|266.10.peg.2924 or fig|266.10.peg.3257 or fig|266.10.peg.1388

1791. beta alanyl CoA ammonia lyase acryloyl CoA forming (Prxn02182[c0])
   beta Alanyl CoA <=> NH3 + Acrylyl CoA  (cytosol)
   Genes: fig|266.10.peg.2702

1792. R05146 (Prxn06865[c0])
   Dodecanoyl ACP + kdo2 lipid iva => ACP + Lauroyl KDO2 lipid IVA  (cytosol)
   Genes: fig|266.10.peg.3125

1793. R05075 (Prxn06848[c0])
   Myristoyl ACP + Lauroyl KDO2 lipid IVA => ACP + kdo2 lipid a  (cytosol)
   Genes: unknown gene

1794. 4 phosphonooxythreonine NAD oxidoreductase (Prxn11663[c0])
   NAD + 4 Phosphonooxy threonine <=> NADH + CO2 + 3 Amino 2 oxopropyl phosphate  (cytosol)
   Genes: fig|266.10.peg.853

1795. 4 methyl 3 oxo hexanoyl ACP malonyl acyl carrier protein C acyltransferase decarboxylating (Prxn05359[c0])
   Malonyl acyl carrierprotein + 2 methylbutyryl ACP => CO2 + ACP + 4 methyl 3 oxo hexanoyl ACP  (cytosol)
   Genes: fig|266.10.peg.1486 and fig|266.10.peg.3747

1796. 2 methylpropionyl ACP malonyl acyl carrier protein C acyltransferase decarboxylating (Prxn05409[c0])
   Malonyl acyl carrierprotein + isobutyryl ACP => CO2 + ACP + 4 methyl 3 oxo pentanoyl ACP  (cytosol)
   Genes: fig|266.10.peg.1486 and fig|266.10.peg.3747

1797. 12 methyl tetra decanoyl ACP malonyl acyl carrier protein C acyltransferase decarboxylating (Prxn05379[c0])
   Malonyl acyl carrierprotein + 12 methyl tetra decanoyl ACP => CO2 + ACP + 14 methyl 3 oxo hexa decanoyl ACP  (cytosol)
   Genes: fig|266.10.peg.1486 and fig|266.10.peg.3747

1798. Tetradecanoyl acyl carrier protein malonyl acyl carrier protein C acyltransferase decarboxylating (Prxn05344[c0])
   Myristoyl ACP + Malonyl acyl carrierprotein => CO2 + ACP + 3 oxohexadecanoyl acp  (cytosol)
   Genes: (fig|266.10.peg.1486 and fig|266.10.peg.3747) or fig|266.10.peg.3951 or fig|266.10.peg.1058

1799. 3 methylbutanoyl ACP malonyl acyl carrier protein C acyltransferase decarboxylating (Prxn05384[c0])
   Malonyl acyl carrierprotein + isovaleryl ACP => CO2 + ACP + 5 methyl 3 oxo hexanoyl ACP  (cytosol)
   Genes: fig|266.10.peg.1486 and fig|266.10.peg.3747

1800. 3 methylbutanoyl CoA enzyme N6 dihydrolipoyllysine S 3 methylbutanoyltransferase (Prxn06586[c0])
   Dihydrolipoamide + Isovaleryl CoA <=> CoA + S 3 Methylbutanoyl dihydrolipoamide E  (cytosol)
   Genes: fig|266.10.peg.4759 or fig|266.10.peg.3869

1801. 2 methylpropanoyl CoA enzyme N6 dihydrolipoyllysine S 2 methylpropanoyltransferase (Prxn01925[c0])
   Isobutyryl CoA + Dihydrolipoamide <=> S 2 Methylpropionyl dihydrolipoamide + CoA  (cytosol)
   Genes: fig|266.10.peg.3869 or fig|266.10.peg.4759

1802. S 2 methylbutanoyl CoA enzyme N6 dihydrolipoyllysine S 2 methylbutanoyltransferase (Prxn06335[c0])
   2 Methylbutyryl CoA + Dihydrolipoamide <=> CoA + S 2 Methylbutanoyl dihydrolipoamide E  (cytosol)
   Genes: fig|266.10.peg.3869 or fig|266.10.peg.4759

1803. ATP IDP phosphotransferase (Prxn00515[c0])
   ATP + IDP <=> ADP + ITP  (cytosol)
   Genes: fig|266.10.peg.1603

1804. Peptidoglycan subunit synthesis (Prxn10199[c0])
   Undecaprenyl diphospho N acetylmuramoyl N acetylglucosamine L ala D glu meso 2 6 diaminopimeloyl D ala D ala + Peptidoglycan polymer n 1 subunits <=> Bactoprenyl diphosphate + Peptidoglycan polymer n subunits  (cytosol)
   Genes: fig|266.10.peg.4183 or fig|266.10.peg.1532 or fig|266.10.peg.2690

1805. undecaprenyl diphosphate phosphohydrolase (Prxn03901[c0])
   H2O + Bactoprenyl diphosphate => 2 H plus + Phosphate + Undecaprenylphosphate  (cytosol)
   Genes: fig|266.10.peg.1252

1806. L Glutamate 5 semialdehyde NAD plus oxidoreductase (Prxn00183[c0])
   H2O + NAD + L Glutamate5 semialdehyde => 2 H plus + L Glutamate + NADH  (cytosol)
   Genes: fig|266.10.peg.4395

1807. 3R 3 hydroxymyristoyl acyl carrier protein UDP 3 O 3R 3 hydroxymyristoyl alpha D glucosamine N acetyltransferase (Prxn06723[c0])
   UDP 3 O beta hydroxymyristoyl D glucosamine + HMA => ACP + UDP 2 3 bis3 hydroxytetradecanoylglucosamine  (cytosol)
   Genes: fig|266.10.peg.3092

1808. UDP 2 3 bis3 hydroxytetradecanoylglucosamine 2 3 bis 3 hydroxytetradecanoyl alpha D glucosaminyl 1 phosphate 2 3 bis3 hydroxytetradecanoyl glucosaminyltransferase (Prxn03159[c0])
   UDP 2 3 bis3 hydroxytetradecanoylglucosamine + Lipid X <=> UDP + Lipid A disaccharide  (cytosol)
   Genes: fig|266.10.peg.1980

1809. UDP 2 3 bis3R 3 hydroxymyristoyl alpha D glucosamine 2 3 bis3R 3 hydroxymyristoyl beta D glucosaminyl 1 phosphate phosphohydrolase (Prxn03130[c0])
   H2O + UDP 2 3 bis3 hydroxytetradecanoylglucosamine => 2 H plus + UMP + Lipid X  (cytosol)
   Genes: unknown gene

1810. Pantoate beta alanine ligase AMP forming (Prxn01791[c0])
   ATP + beta Alanine + Pantoate => PPi + 2 H plus + AMP + PAN  (cytosol)
   Genes: fig|266.10.peg.3940

1811. S Lactoylglutathione methylglyoxal lyase isomerizing (Prxn01834[c0])
   R S Lactoylglutathione <=> GSH + 2 Oxopropanal  (cytosol)
   Genes: fig|266.10.peg.4403 or fig|266.10.peg.4812

1812. R06134 (Prxn07056[c0])
   H2O + Amide <=> Carboxylic acid + NH3  (cytosol)
   Genes: fig|266.10.peg.866

1813. FACOAL160ISO (Prxn05250[c0])
   ATP + CoA + fa6 => PPi + AMP + fa6coa  (cytosol)
   Genes: fig|266.10.peg.3144 or fig|266.10.peg.4075 or fig|266.10.peg.3240 or fig|266.10.peg.4628 or fig|266.10.peg.2720 or fig|266.10.peg.4012 or fig|266.10.peg.4579 or fig|266.10.peg.4696 or fig|266.10.peg.2644

1814. trans 4 Hydroxy L proline 2 epimerase (Prxn02360[c0])
   trans 4 Hydroxy L proline <=> cis 4 Hydroxy D proline  (cytosol)
   Genes: fig|266.10.peg.471 or fig|266.10.peg.4658

1815. GDP mannose 4 6 hydro lyase GDP 4 dehydro 6 deoxy D mannose forming (Prxn00642[c0])
   GDP mannose => H2O + GDP 4 dehydro D rhamnose  (cytosol)
   Genes: fig|266.10.peg.3150

1816. DNA replication (Prxn13783[c0])
   => DNA replication  (cytosol)
   Genes: fig|266.10.peg.3674 and fig|266.10.peg.4205 and fig|266.10.peg.2244 and fig|266.10.peg.1587 and fig|266.10.peg.1935 and unknown gene and fig|266.10.peg.1480 and unknown gene and fig|266.10.peg.1479 and fig|266.10.peg.2386 and unknown gene and (fig|266.10.peg.3675 or fig|266.10.peg.6) and fig|266.10.peg.1330 and unknown gene and fig|266.10.peg.3189 and unknown genes and (fig|266.10.peg.560 or fig|266.10.peg.496 or fig|266.10.peg.4514 or fig|266.10.peg.3822) and fig|266.10.peg.2500 and unknown genes and fig|266.10.peg.4337 and unknown gene

1817. 2 Deoxycytidine 5 monophosphate phosphohydrolase (Prxn01218[c0])
   H2O + dCMP => Phosphate + Deoxycytidine  (cytosol)
   Genes: fig|266.10.peg.3723

1818. O Succinylbenzoyl CoA 1 4 dihydroxy 2 naphthoate lyase (Prxn02898[c0])
   Succinylbenzoyl CoA => CoA + 1 4 Dihydroxy 2 naphthoate  (cytosol)
   Genes: fig|266.10.peg.3197

1819. N Acyl D glucosamine 6 phosphate 2 epimerase (Prxn06240[c0])
   N Acyl D mannosamine 6 phosphate <=> N Acyl D glucosamine 6 phosphate  (cytosol)
   Genes: fig|266.10.peg.1010

1820. N Acyl D glucosamine 2 epimerase (Prxn06208[c0])
   N Acyl D glucosamine <=> N Acyl D mannosamine  (cytosol)
   Genes: fig|266.10.peg.4228

1821. succinate dehyrdogenase (Prxn10126[c0])
   Ubiquinone 8 + FADH2 => H plus + Ubiquinol 8 + FAD  (cytosol)
   Genes: ((fig|266.10.peg.4114 or fig|266.10.peg.5209) and fig|266.10.peg.4111) or fig|266.10.peg.5208 or fig|266.10.peg.4109 or fig|266.10.peg.4110

1822. CDPglucose 4 6 hydro lyase (Prxn01750[c0])
   CDP glucose => H2O + CDP 4 dehydro 6 deoxy D glucose  (cytosol)
   Genes: fig|266.10.peg.418 or fig|266.10.peg.4265

1823. ATP nucleoside phosphate phosphotransferase (Prxn05814[c0])
   ATP + Nucleoside phosphate <=> ADP + NDP  (cytosol)
   Genes: fig|266.10.peg.2007

1824. diphosphate phosphohydrolase (Prxn00001[c0])
   PPi + H2O => H plus + 2 Phosphate  (cytosol)
   Genes: fig|266.10.peg.2867

1825. R01647 (Prxn01203[c0])
   2 4 Dihydroxyhept 2 enedioate => Pyruvate + 4 Oxobutanoate  (cytosol)
   Genes: fig|266.10.peg.451 or fig|266.10.peg.242

1826. cis 2 Chloro 4 carboxymethylenebut 2 en 1 4 olide cis trans isomerase (Prxn03142[c0])
   cis 2 Chlorodienelactone <=> trans 2 Chlorodienelactone  (cytosol)
   Genes: fig|266.10.peg.3961 or fig|266.10.peg.2897

1827. 3 Hydroxy L kynurenine hydrolase (Prxn01930[c0])
   H2O + 3 Hydroxy L kynurenine => H plus + L Alanine + 3 Hydroxyanthranilate  (cytosol)
   Genes: fig|266.10.peg.1150

1828. Maltose alpha D glucosylmutase (Prxn01134[c0])
   Maltose <=> TRHL  (cytosol)
   Genes: fig|266.10.peg.2845

1829. guanosine 3 5 bisdiphosphate 3 diphosphohydrolase (Prxn00242[c0])
   H2O + Guanosine 3 5 bisdiphosphate => PPi + GDP  (cytosol)
   Genes: fig|266.10.peg.1840

1830. galactarate hydro lyase 5 dehydro 4 deoxy D glucarate forming (Prxn03887[c0])
   D Mucic acid => H2O + 5 Dehydro 4 deoxy D glucarate  (cytosol)
   Genes: fig|266.10.peg.4543

1831. 1D myo Inositol 1 phosphate phosphohydrolase (Prxn00881[c0])
   H2O + Inositol 1 phosphate => Phosphate + L Inositol  (cytosol)
   Genes: fig|266.10.peg.4257 or fig|266.10.peg.4871

1832. hydroxycinnamoyl CoA anthocyanidin 3 5 diglucoside 5 O glucoside 6 O hydroxycinnamoyltransferase (Prxn07670[c0])
   4 Coumaroyl CoA + Pelargonin <=> CoA + Pelargonidin 3 O beta D glucoside 5 O 6 coumaroyl beta D glucoside  (cytosol)
   Genes: fig|266.10.peg.4164

1833. L Histidinol phosphate phosphohydrolase (Prxn02160[c0])
   H2O + L histidinol phosphate => Phosphate + L Histidinol  (cytosol)
   Genes: fig|266.10.peg.3284 or fig|266.10.peg.1853

1834. methionyl aminopeptidase (Prxn12638[c0])
   H2O + gly pro L => Glycine + L Proline  (cytosol)
   Genes: fig|266.10.peg.1175 or fig|266.10.peg.3290 or fig|266.10.peg.5311 or fig|266.10.peg.858 or fig|266.10.peg.3520 or fig|266.10.peg.2137 or fig|266.10.peg.2468

1835. R07418 (Prxn05127[c0])
   H2O + NADP + gamma glutamyl gamma butyraldehyde => 2 H plus + NADPH + gamma Glutamyl GABA  (cytosol)
   Genes: fig|266.10.peg.2539

1836. 2 Deoxyguanosine 5 monophosphate phosphohydrolase (Prxn01445[c0])
   H2O + dGMP => Phosphate + Deoxyguanosine  (cytosol)
   Genes: fig|266.10.peg.3723

1837. FACOAL150anteiso (Prxn05248[c0])
   ATP + CoA + fa4 => PPi + AMP + fa4coa  (cytosol)
   Genes: fig|266.10.peg.4696 or fig|266.10.peg.4579 or fig|266.10.peg.4012 or fig|266.10.peg.2644 or fig|266.10.peg.2720 or fig|266.10.peg.3240 or fig|266.10.peg.4628 or fig|266.10.peg.4075 or fig|266.10.peg.3144

1838. L Arabinose aldose ketose isomerase (Prxn01292[c0])
   L Arabinose <=> L Ribulose  (cytosol)
   Genes: fig|266.10.peg.2120 or fig|266.10.peg.1797

1839. GTP 7 8 8 9 dihydrolase diphosphate forming (Prxn00300[c0])
   3 H2O + GTP => PPi + 3 H plus + Formate + 2 5 Diamino 6 5 phosphoribosylamino 4 pyrimidineone  (cytosol)
   Genes: fig|266.10.peg.5154 or fig|266.10.peg.1693

1840. lactate oxidation (Prxn08792[c0])
   Ubiquinone 8 + L Lactate => Pyruvate + Ubiquinol 8  (cytosol)
   Genes: fig|266.10.peg.1044 or fig|266.10.peg.4847 or fig|266.10.peg.685 or fig|266.10.peg.702

1841. sarcosine oxygen oxidoreductase demethylating (Prxn00433[c0])
   H2O + O2 + Sarcosine => Glycine + H2O2 + Formaldehyde  (cytosol)
   Genes: (fig|266.10.peg.3279 or fig|266.10.peg.1231) and (fig|266.10.peg.1227 or fig|266.10.peg.3277)

1842. 2 Phosphonoacetaldehyde phosphonohydrolase (Prxn00537[c0])
   H2O + Phosphonoacetaldehyde => H plus + Phosphate + Acetaldehyde  (cytosol)
   Genes: fig|266.10.peg.2575

1843. sn Glycero 3 phosphocholine glycerophosphohydrolase (Prxn00758[c0])
   H2O + Glycerophosphocholine => H plus + Glycerol 3 phosphate + Choline  (cytosol)
   Genes: fig|266.10.peg.4764 or fig|266.10.peg.2497

1844. S Hydroxydecanoyl CoA hydro lyase (Prxn03245[c0])
   S Hydroxydecanoyl CoA <=> H2O + 2E Decenoyl CoA  (cytosol)
   Genes: fig|266.10.peg.255 or fig|266.10.peg.3361 or fig|266.10.peg.2053 or fig|266.10.peg.657 or fig|266.10.peg.2924 or fig|266.10.peg.2321 or fig|266.10.peg.3257

1845. S 3 Hydroxy 3 methylglutaryl CoA hydro lyase trans 3 methylglutaconyl CoA forming (Prxn01504[c0])
   HMG CoA <=> H2O + 3 Methylglutaconyl CoA  (cytosol)
   Genes: fig|266.10.peg.3196 or fig|266.10.peg.3196

1846. S 3 Hydroxydodecanoyl CoA hydro lyase (Prxn02911[c0])
   S 3 Hydroxydodecanoyl CoA <=> H2O + 2E Dodecenoyl CoA  (cytosol)
   Genes: fig|266.10.peg.255 or fig|266.10.peg.3361 or fig|266.10.peg.2053 or fig|266.10.peg.657 or fig|266.10.peg.2924 or fig|266.10.peg.2321 or fig|266.10.peg.3257

1847. hydroxycinnamoyl CoA anthocyanidin 3 5 diglucoside 5 O glucoside 6 O hydroxycinnamoyltransferase (Prxn07721[c0])
   Caffeoyl CoA + Cyanin <=> CoA + Cyanidin 3 glucoside 5 caffeoylglucoside  (cytosol)
   Genes: fig|266.10.peg.4164

1848. Undecaprenyl diphospho N acetylmuramoyl N acetylglucosamine (Prxn03406[c0])
   ATP + NH3 + Undecaprenyl diphospho N acetylmuramoyl N acetylglucosamine L alanyl D glutamyl L lysyl D alanyl D alanine => H plus + ADP + Phosphate + Undecaprenyl diphospho N acetylmuramoyl N acetylglucosamine L alanyl D glutaminyl L lysyl D alanyl D alanine  (cytosol)
   Genes: fig|266.10.peg.3618

1849. hydroxycinnamoyl CoA anthocyanidin 3 5 diglucoside 5 O glucoside 6 O hydroxycinnamoyltransferase (Prxn07734[c0])
   Caffeoyl CoA + Delphin <=> CoA + Delphinidin 3 glucoside 5 caffoyl glucoside  (cytosol)
   Genes: fig|266.10.peg.4164

1850. Acylamide aminohydrolase (Prxn03869[c0])
   H2O + Benzamide => NH3 + Benzoate  (cytosol)
   Genes: fig|266.10.peg.3824 or fig|266.10.peg.2293

1851. R05076 (Prxn03440[c0])
   L erythro 3 Methylmalyl CoA <=> H2O + Mesaconyl CoA  (cytosol)
   Genes: fig|266.10.peg.2053 or fig|266.10.peg.657 or fig|266.10.peg.255 or fig|266.10.peg.3361 or fig|266.10.peg.3257 or fig|266.10.peg.2924 or fig|266.10.peg.2321